Fructose and mannose metabolism in Homo sapiens
Subsystem of iPSC_DA (opencobra/cobratoolbox), a genome-scale metabolic model of Homo sapiens. It holds 12 reactions and 21 genes.

1. Fucokinase, EC 2.7.1.52
   ATP + L-Fucose → H+ + ADP + L-Fucose 1-Phosphate  (cytosol)
   Genes: FCSK

2. Fucose-1-Phosphate Guanylyltransferase, EC 2.7.7.30
   H+ + GTP + L-Fucose 1-Phosphate ⇌ Diphosphate + Guanosine-5?-Diphosphate-L-Fucose  (cytosol)
   Genes: (FPGT) or (TNNI3K)

3. D-Sorbitol Dehydrogenase (D-Fructose Producing), EC 1.1.1.14, 1.1.1.15
   NAD+ + D-Sorbitol → H+ + NADH + D-Fructose  (cytosol)
   Genes: SORD

4. Ketohexokinase, EC 2.7.1.3
   ATP + D-Fructose → H+ + ADP + D-Fructose 1-Phosphate  (cytosol)
   Genes: (KHK) or (KHK)

5. D-Fructose 1-Phosphate D-Glyceraldehyde-3-Phosphate-Lyase, EC 4.1.2.13
   D-Fructose 1-Phosphate ⇌ Dihydroxyacetone Phosphate + D-Glyceraldehyde  (cytosol)
   Genes: (ALDOA) or (ALDOA) or (ALDOA) or (ALDOB) or (ALDOC)

6. Aldehyde Reductase, EC 1.1.1.21
   NAD+ + D-Sorbitol ⇌ H+ + NADH + D-Glucose  (cytosol)

7. Mannose-1-Phosphate Guanylyltransferase (GDP), EC 2.7.7.22
   H+ + GDP + D-Mannose 1-Phosphate → Orthophosphate + Guanosine-Diphosphate-Alpha-D-Mannose  (cytosol)
   Genes: (GMPPA) or (GMPPA) or (GMPPB) or (GMPPB)

8. GDP-D-Mannose Dehydratase, EC 4.2.1.47
   Guanosine-Diphosphate-Alpha-D-Mannose → H2O + Guanosine-5?-Diphosphate-4-Dehydro-6-Deoxy-Alpha-D-Mannose  (cytosol)
   Genes: GMDS

9. Phosphomannomutase, EC 5.4.2.8
   D-Mannose 1-Phosphate ⇌ D-Mannose 6-Phosphate  (cytosol)
   Genes: (PMM1) or (PGM2) or (PMM2)

10. Mannose-6-Phosphate Isomerase, EC 5.3.1.8
   D-Mannose 6-Phosphate ⇌ D-Fructose 6-Phosphate  (cytosol)
   Genes: MPI

11. 6-Phosphofructo-2-Kinase, EC 2.7.1.105
   ATP + D-Fructose 6-Phosphate → H+ + ADP + Beta-D-Fructofuranose 2,6-Bisphosphate  (cytosol)
   Genes: (PFKFB4) or (PFKFB1) or (PFKFB3) or (PFKFB2)

12. Fructose-2, 6-Bisphosphate 2-Phosphatase, EC 3.1.3.46
   H2O + Beta-D-Fructofuranose 2,6-Bisphosphate → Orthophosphate + D-Fructose 6-Phosphate  (cytosol)
   Genes: (FBP1) or (PFKFB4) or (PFKFB1) or (PFKFB3) or (PFKFB2) or (FBP2)

Genes: FPGT, TNNI3K, FBP1, PFKFB4, PFKFB1, PFKFB3, PFKFB2, FBP2, FCSK, KHK, SORD, ALDOA, ALDOB, ALDOC, GMDS, GMPPA, GMPPB, MPI, PMM1, PGM2, PMM2